# Cardiolipin Biosynthesis CL(18:0/20:4(5Z,8Z,11Z,14Z)/20:4(5Z,8Z,11Z,14Z)/20:4(5Z,8Z,11Z,14Z)) (SMP0099309, PW100332)

Organism: Drosophila melanogaster
Category: Metabolic

## Description
Cardiolipin (CL) is an important component of the inner mitochondrial membrane where it constitutes about 20% of the total lipid composition. It is essential for the optimal function of numerous enzymes that are involved in mitochondrial energy metabolism (Wikipedia). Cardiolipin biosynthesis occurs mainly in the mitochondria, but there also exists an alternative synthesis route for CDP-diacylglycerol that takes place in the endoplasmic reticulum. This second route may supplement this pathway. All membrane-localized enzymes are coloured dark green in the image. First, dihydroxyacetone phosphate (or glycerone phosphate) from glycolysis is used by the cytosolic enzyme glycerol-3-phosphate dehydrogenase [NAD(+)] to synthesize sn-glycerol 3-phosphate. Second, the mitochondrial outer membrane enzyme glycerol-3-phosphate acyltransferase esterifies an acyl-group to the sn-1 position of sn-glycerol 3-phosphate to form 1-acyl-sn-glycerol 3-phosphate (lysophosphatidic acid or LPA). Third, the enzyme 1-acyl-sn-glycerol-3-phosphate acyltransferase converts LPA into phosphatidic acid (PA or 1,2-diacyl-sn-glycerol 3-phosphate) by esterifying an acyl-group to the sn-2 position of the glycerol backbone. PA is then transferred to the inner mitochondrial membrane to continue cardiolipin synthesis. Fourth, magnesium-dependent phosphatidate cytidylyltransferase catalyzes the conversion of PA into CDP-diacylglycerol. Fifth, CDP-diacylglycerol--glycerol-3-phosphate 3-phosphatidyltransferase synthesizes phosphatidylglycerophosphate (PGP). Sixth, phosphatidylglycerophosphatase and protein-tyrosine phosphatase dephosphorylates PGP to form phosphatidylglycerol (PG). Last, cardiolipin synthase catalyzes the synthesis of cardiolipin by transferring a phosphatidyl group from a second CDP-diacylglycerol to PG. It requires a divalent metal cation cofactor.

## Steps
1. NADH + Dihydroxyacetone phosphate + Hydrogen Ion => NAD + Glycerol 3-phosphate; enzyme: Glycerol-3-phosphate dehydrogenase [NAD(+)], cytoplasmic (Gpdh)
2. Stearoyl-CoA + Glycerol 3-phosphate => Coenzyme A + LPA(18:0/0:0); enzyme: BcDNA.GH07066 (mino)
3. LPA(18:0/0:0) + Arachidonyl-CoA => Coenzyme A + PA(18:0/20:4(5Z,8Z,11Z,14Z)); enzyme: 1-acyl-sn-glycerol-3-phosphate acyltransferase (Agpat1)
4. Transport: PA(18:0/20:4(5Z,8Z,11Z,14Z)) [Mitochondrial Outer Membrane] => PA(18:0/20:4(5Z,8Z,11Z,14Z)) [Mitochondrial Inner Membrane]
5. Cytidine triphosphate + PA(18:0/20:4(5Z,8Z,11Z,14Z)) => CDP-DG(18:0/20:4(5Z,8Z,11Z,14Z)) + Pyrophosphate; enzyme: Phosphatidate cytidylyltransferase (CdsA-RA); EC 2.7.7.41
6. CDP-DG(18:0/20:4(5Z,8Z,11Z,14Z)) + Glycerol 3-phosphate => PGP(18:0/20:4(5Z,8Z,11Z,14Z)) + Cytidine monophosphate; enzyme: CDP-diacylglycerol--glycerol-3-phosphate 3-phosphatidyltransferase (PL D); EC 2.7.8.5
7. PGP(18:0/20:4(5Z,8Z,11Z,14Z)) + Water => PG(18:0/20:4(5Z,8Z,11Z,14Z)) + Phosphate; enzyme: Phosphatidylglycerophosphatase and protein-tyrosine phosphatase 1 (PTPMT1)
8. PG(18:0/20:4(5Z,8Z,11Z,14Z)) + CDP-DG(20:4(5Z,8Z,11Z,14Z)/20:4(5Z,8Z,11Z,14Z)) => Cytidine monophosphate + CL(18:0/20:4(5Z,8Z,11Z,14Z)/20:4(5Z,8Z,11Z,14Z)/20:4(5Z,8Z,11Z,14Z)); enzyme: Probable cardiolipin synthase (CMP-forming) (CLS)

## Linked pathways
Glycolysis via Dihydroxyacetone phosphate

## Proteins
Phosphatidate cytidylyltransferase (CdsA-RA, B6IDT4); BcDNA.GH07066 (mino, Q9Y137); 1-acyl-sn-glycerol-3-phosphate acyltransferase (Agpat1, Q9VYJ4); Glycerol-3-phosphate dehydrogenase [NAD(+)], cytoplasmic (Gpdh, Q9VML0); CDP-diacylglycerol--glycerol-3-phosphate 3-phosphatidyltransferase (PL D, Q9VE36); Phosphatidylglycerophosphatase and protein-tyrosine phosphatase 1 (PTPMT1, Q9VCI6); Probable cardiolipin synthase (CMP-forming) (CLS, Q9VBN4)

## Metabolites
Arachidonyl-CoA; CDP-DG(18:0/20:4(5Z,8Z,11Z,14Z)); CDP-DG(20:4(5Z,8Z,11Z,14Z)/20:4(5Z,8Z,11Z,14Z)); CL(18:0/20:4(5Z,8Z,11Z,14Z)/20:4(5Z,8Z,11Z,14Z)/20:4(5Z,8Z,11Z,14Z)); Coenzyme A; Cytidine monophosphate; Cytidine triphosphate; Dihydroxyacetone phosphate; Glycerol 3-phosphate; Hydrogen Ion; LPA(18:0/0:0); NAD; NADH; PA(18:0/20:4(5Z,8Z,11Z,14Z)); PG(18:0/20:4(5Z,8Z,11Z,14Z)); PGP(18:0/20:4(5Z,8Z,11Z,14Z)); Phosphate; Pyrophosphate; Stearoyl-CoA; Water